Ascorbate and aldarate metabolism in Homo sapiens
Subsystem of blankName (saracardoso/Metabolic_Models), a genome-scale metabolic model of Homo sapiens. It holds 11 reactions and 8 genes.

1. MAR06393
   hydroxide + monodehydroascorbate → dehydroascorbic acid + H2O  (cytosol)
   Evidence: PMID 11160563

2. MAR06396
   dehydroascorbic acid + H+ + NADPH → ascorbate + NADP+  (cytosol)
   Genes: GLRX2 or GLRX

3. MAR06394, EC 1.8.5.-
   ascorbate + lipoic acid → dehydroascorbic acid + dihydrolipoate  (cytosol)
   Evidence: PMID 11160563 Closed in the default model.

4. MAR08620
   dehydroascorbic acid + 2 GSH → ascorbate + GSSG  (cytosol) Closed in the default model.

5. MAR08619
   ascorbate + 2 H+ + 2 O2- → dehydroascorbic acid + 2 H2O2  (cytosol) Closed in the default model.

6. MAR08621
   dehydroascorbic acid + H2O → 2,3-diketo-L-gulonate  (cytosol) Closed in the default model.

7. MAR08624
   2,3-diketo-L-gulonate + H2O2 → 2 H+ + oxalate + threonate  (cytosol) Closed in the default model.

8. MAR08345
   D-glucurono-6,3-lactone + H2O → glucuronate + H+  (endoplasmic reticulum) Closed in the default model.

9. MAR08346
   H2O + L-gulono-1,4-lactone → H+ + L-gulonate  (endoplasmic reticulum)
   Genes: RGN Closed in the default model.

10. MAR08348
   D-glucurono-6,3-lactone + H+ + NADPH → L-gulono-1,4-lactone + NADP+  (cytosol) Closed in the default model.

11. MAR08349, EC 1.2.1.3
   D-glucurono-6,3-lactone + 2 H2O + NAD+ → D-glucarate + 3 H+ + NADH  (cytosol)
   Genes: ALDH3A2 or ALDH2 or ALDH1B1 or ALDH9A1 or ALDH7A1 Closed in the default model.

Genes: GLRX2, GLRX, RGN, ALDH3A2, ALDH2, ALDH1B1, ALDH9A1, ALDH7A1